Urea cycle in Staphylococcus aureus M1291
Subsystem of AGORA2 Staphylococcus aureus M1291, a genome-scale metabolic model of Staphylococcus aureus M1291, version 2.01. It holds 6 reactions and 7 genes.

1. N-acetylglutamate synthase (ACGS), EC 2.3.1.1
   Acetyl-CoA + L-glutamate => N-acetyl-L-glutamate(2-) + Coenzyme A + proton  (cytosol)
   Genes: 1158484.3.129_19_1.peg or 1158484.3.129_19_1.peg

2. Acetylornithine deacetylase, reversible (ACODAr), EC 3.5.1.14, 3.5.1.16
   N(2)-acetyl-L-ornithine + Water <=> Acetate + Ornithine  (cytosol)
   Genes: 1158484.3.131.peg or 1158484.3.820_8.peg

3. ornithine carbamoyltransferase (OCBT), EC 2.1.3.3
   Carbamoyl phosphate + Ornithine <=> L-citrulline + proton + hydrogenphosphate  (cytosol)
   Genes: 1158484.3.1062_21.peg or 1158484.3.2511_21.peg

4. N-acetyl-g-glutamyl-phosphate reductase (AGPR), EC 1.2.1.38
   2-acetamido-5-oxopentanoate + Nicotinamide adenine dinucleotide phosphate + hydrogenphosphate <=> N-acetyl-L-gamma-glutamyl phosphate(3-) + proton + Nicotinamide adenine dinucleotide phosphate - reduced  (cytosol)
   Genes: 1158484.3.128.peg

5. Arginase (ARGN), EC 3.5.3.1
   L-arginine + Water => Ornithine + Urea  (cytosol)
   Genes: U7M_RS14325

6. Spermidine Synthase (SPMS), EC 2.5.1.16
   S-Adenosylmethioninamine + Putrescine => 5-Methylthioadenosine + proton + Spermidine  (cytosol)

Genes: 1158484.3.129_19_1.peg, 1158484.3.131.peg, 1158484.3.820_8.peg, 1158484.3.128.peg, U7M_RS14325, 1158484.3.1062_21.peg, 1158484.3.2511_21.peg